One subsystem of 2702.191 (emmamglass/PATHGENN), a genome-scale metabolic model of Gardnerella vaginalis: 11 reactions and 12 genes.
The model file names no subsystems; reactions are grouped by the subsystem or pathway that their identifiers have in BiGG, VMH, KEGG or MetaCyc, so a group may be only a fragment of its pathway.
The model names genes by KEGG entries, such as bph:Bphy_6284. These are probably homologs, not this organism's own genes.

1. Creatine amidinohydrolase, EC 3.5.3.3
   Creatine + H2O -> Urea + Sarcosine  (cytosol)
   Genes: bph:Bphy_6284

2. L-O-Phosphoserine phosphohydrolase, EC 3.1.3.3
   phosphoserine + H2O -> Phosphate + L-Serine  (cytosol)
   Genes: gvh:HMPREF9231_0776

3. L-Serine Ammonia-Lyase, EC 4.2.1.13, 4.3.1.17, 4.3.1.19
   L-Serine -> NH3 + Pyruvate  (cytosol)
   Genes: gvg:HMPREF0421_20456

4. CYSTATHIONINE-BETA-SYNTHASE-RXN, EC 4.2.1.22
   L-Serine + Homocysteine -> H2O + (2R)-2-azaniumyl-4-{[(2R)-2-azaniumyl-2-carboxylatoethyl]sulfanyl}butanoate  (cytosol)

5. R09800, EC 3.5.4.44
   Ectoine + H2O <-> (2S)-2-acetamido-4-aminobutanoate  (cytosol)
   Genes: rsq:Rsph17025_3177

6. Homoserine Dehydrogenase, EC 1.1.1.3
   L-Homoserine + NAD <-> NADH + H+ + L-Aspartate4-semialdehyde  (cytosol)
   Genes: gvg:HMPREF0421_20315

7. Aspartate-Semialdehyde Dehydrogenase, EC 1.2.1.11
   4-Phospho-L-aspartate + NADPH + H+ <-> L-Aspartate4-semialdehyde + NADP + Phosphate  (cytosol)
   Genes: gvg:HMPREF0421_20040 or kci:CKCE_0405

8. Homoserine Dehydrogenase, EC 1.1.1.3
   NADP + L-Homoserine <-> NADPH + H+ + L-Aspartate4-semialdehyde  (cytosol)
   Genes: gvg:HMPREF0421_20315

9. Aspartate Kinase, EC 2.7.2.4
   ATP + L-Aspartate <-> ADP + 4-Phospho-L-aspartate  (cytosol)
   Genes: blo:BL0493 or gvg:HMPREF0421_20042

10. ATP:L-homoserine O-phosphotransferase, EC 2.7.1.39
   ATP + L-Homoserine -> ADP + H+ + O-Phospho-L-homoserine  (cytosol)
   Genes: gvg:HMPREF0421_20507 or gvg:HMPREF0421_20316

11. O-Phospho-L-homoserine phospho-lyase (adding water), EC 4.2.3.1, 4.2.99.2
   O-Phospho-L-homoserine + H2O -> L-Threonine + Phosphate  (cytosol)
   Genes: gvh:HMPREF9231_0704

Genes: gvg:HMPREF0421_20456, bph:Bphy_6284, gvh:HMPREF9231_0776, rsq:Rsph17025_3177, gvg:HMPREF0421_20040, kci:CKCE_0405, gvg:HMPREF0421_20315, blo:BL0493, gvg:HMPREF0421_20042, gvh:HMPREF9231_0704, gvg:HMPREF0421_20507, gvg:HMPREF0421_20316

Subsystem: Glycine, serine and threonine metabolism